A KEGG organism pathway
Organism: Streptomyces sp. SirexAA-E (Prokaryotes > Bacteria > Actinomycetota > Streptomyces)
The steps and any description are KEGG's general ones. This genome's genes are matched to them by orthology.
Only part of this genome's gene assignments is listed here.

Genes:
  SACTE_1559: Anion-transporting ATPase [K01551; EC 7.3.2.7, 7.3.-.-]
  ffs (SACTE_R0057): signal recognition particle 4.5S RNA [K01983]
  SACTE_2472: preprotein translocase, SecA subunit [K03070; EC 7.4.2.8]
  SACTE_4815: signal peptidase I [K03100; EC 3.4.21.89]
  SACTE_4816: signal peptidase I [K03100; EC 3.4.21.89]
  SACTE_4817: signal peptidase I [K03100; EC 3.4.21.89]
  SACTE_4818: signal peptidase I [K03100; EC 3.4.21.89]
  SACTE_1503: lipoprotein signal peptidase [K03101; EC 3.4.23.36]
  SACTE_4807: signal recognition particle protein [K03106; EC 3.6.5.4]
  SACTE_0920: preprotein translocase, YajC subunit [K03210]
  SACTE_2324: membrane protein insertase, YidC/Oxa1 family [K03217]
  SACTE_5723: protein-export membrane protein SecD [K12257]

The pathway described above: Protein export - Streptomyces sp. SirexAA-E
KEGG pathway ssx03060
Class: Genetic Information Processing > Folding, sorting and degradation

The protein export is the active transport of proteins from the cytoplasm to the exterior of the cell, or to the periplasmic compartment in Gram-negative bacteria. The sec dependent pathway is the general protein export system that transports newly synthesized proteins into or across the cell membrane. The translocation channel is formed from a conserved trimeric membrane protein complex, called the Sec61/SecY complex. The twin-arginine translocation (Tat) pathway is another protein transport system that transports folded proteins in bacteria, archaea, and chloroplasts. Many Tat systems comprise three functionally different membrane proteins, TatA, TatB, and TatC, but TatA and TatE seem to have overlapping functions, with TatA having by far the more important role.
